# Biosynthesis of nucleotide sugars - Actinoplanes sp. SE50/110
KEGG pathway ase01250
Organism: Actinoplanes sp. SE50/110 (Prokaryotes > Bacteria > Actinomycetota > Actinoplanes)
Derived from the reference map by orthology, which does not show that the pathway is active here.
Class: Pathway map

UDP-MurNAc biosynthesis, Fru-6P => UDP-MurNAc (module M00995, complete in this genome):
Step 1: D-Fructose 6-phosphate => D-Glucosamine 6-phosphate. L-Glutamine + D-Fructose 6-phosphate <=> L-Glutamate + D-Glucosamine 6-phosphate (R00768, EC 2.6.1.16). Catalysed by glutamine---fructose-6-phosphate transaminase (isomerizing): glmS (ACPL_7564), glmS (ACPL_838).
Step 2: D-Glucosamine 6-phosphate => alpha-D-Glucosamine 1-phosphate. alpha-D-Glucosamine 1-phosphate <=> D-Glucosamine 6-phosphate (R02060, EC 5.4.2.10). Catalysed by phosphoglucosamine mutase: glmM (ACPL_835).
Step 3: alpha-D-Glucosamine 1-phosphate => N-Acetyl-alpha-D-glucosamine 1-phosphate. Acetyl-CoA + alpha-D-Glucosamine 1-phosphate <=> CoA + N-Acetyl-alpha-D-glucosamine 1-phosphate (R05332, EC 2.3.1.157). Catalysed by bifunctional UDP-N-acetylglucosamine pyrophosphorylase / glucosamine-1-phosphate N-acetyltransferase: glmU (ACPL_7789).
Step 4: N-Acetyl-alpha-D-glucosamine 1-phosphate => UDP-N-acetyl-alpha-D-glucosamine. UTP + N-Acetyl-alpha-D-glucosamine 1-phosphate <=> Diphosphate + UDP-N-acetyl-alpha-D-glucosamine (R00416, EC 2.7.7.23). Catalysed by bifunctional UDP-N-acetylglucosamine pyrophosphorylase / glucosamine-1-phosphate N-acetyltransferase: glmU.
Step 5: UDP-N-acetyl-alpha-D-glucosamine => UDP-N-acetyl-3-(1-carboxyvinyl)-D-glucosamine. Phosphoenolpyruvate + UDP-N-acetyl-alpha-D-glucosamine <=> UDP-N-acetyl-3-(1-carboxyvinyl)-D-glucosamine + Orthophosphate (R00660, EC 2.5.1.7). Catalysed by UDP-N-acetylglucosamine 1-carboxyvinyltransferase: murA (ACPL_1634), ACPL_7438.
Step 6: UDP-N-acetyl-3-(1-carboxyvinyl)-D-glucosamine => UDP-N-acetylmuramate. UDP-N-acetylmuramate + NAD+ <=> UDP-N-acetyl-3-(1-carboxyvinyl)-D-glucosamine + NADH + H+ (R03191, EC 1.3.1.98). Catalysed by UDP-N-acetylmuramate dehydrogenase: murB (ACPL_7939). Alternatively: UDP-N-acetylmuramate + NADP+ <=> UDP-N-acetyl-3-(1-carboxyvinyl)-D-glucosamine + NADPH + H+ (R03192, EC 1.3.1.98). Catalysed by UDP-N-acetylmuramate dehydrogenase: murB.

UDP-Glc biosynthesis, Glc => UDP-Glc (module M00549, complete in this genome):
Step 1: alpha-D-Glucose => alpha-D-Glucose 6-phosphate. ATP + alpha-D-Glucose <=> ADP + alpha-D-Glucose 6-phosphate (R01786, EC 2.7.1.2). Catalysed by glucokinase: ACPL_1674, glcK (ACPL_5114), ACPL_7998. Alternatively: Polyphosphate + alpha-D-Glucose <=> Polyphosphate + alpha-D-Glucose 6-phosphate (R02189, EC 2.7.1.63). Catalysed by polyphosphate glucokinase: ppgK (ACPL_5326), ppgK (ACPL_7040).
Step 2: alpha-D-Glucose 6-phosphate => D-Glucose 1-phosphate. D-Glucose 1-phosphate <=> alpha-D-Glucose 6-phosphate (R00959, EC 5.4.2.2). Catalysed by phosphoglucomutase: pgmA (ACPL_2870).
Step 3: D-Glucose 1-phosphate => UDP-glucose. UTP + D-Glucose 1-phosphate <=> Diphosphate + UDP-glucose (R00289, EC 2.7.7.9). Catalysed by UTP--glucose-1-phosphate uridylyltransferase: gtaB (ACPL_7811).

dTDP-L-Rha biosynthesis, Glc-1P => dTDP-L-Rha (module M00793, complete in this genome):
Step 1: D-Glucose 1-phosphate => dTDP-glucose. dTTP + D-Glucose 1-phosphate <=> Diphosphate + dTDP-glucose (R02328, EC 2.7.7.24). Catalysed by glucose-1-phosphate thymidylyltransferase: ACPL_3097, acbA (ACPL_3682).
Step 2: dTDP-glucose => dTDP-4-oxo-6-deoxy-D-glucose. dTDP-glucose <=> dTDP-4-oxo-6-deoxy-D-glucose + H2O (R06513, EC 4.2.1.46). Catalysed by dTDP-glucose 4,6-dehydratase: rmlB (ACPL_3096), acbB (ACPL_3681).
Step 3: dTDP-4-oxo-6-deoxy-D-glucose <=> dTDP-4-dehydro-beta-L-rhamnose (R06514, EC 5.1.3.13). Catalysed by dTDP-4-dehydrorhamnose 3,5-epimerase: rmlC (ACPL_3098).
Step 4: dTDP-4-dehydro-beta-L-rhamnose => dTDP-L-rhamnose. dTDP-L-rhamnose + NADP+ <=> dTDP-4-dehydro-beta-L-rhamnose + NADPH + H+ (R02777, EC 1.1.1.133). Catalysed by dTDP-4-dehydrorhamnose reductase: rmlD (ACPL_3095), ACPL_3183, ACPL_4291.

GDP-Man biosynthesis, Fru-6P => GDP-Man (module M01000, complete in this genome):
Step 1: D-Fructose 6-phosphate <=> D-Mannose 6-phosphate. D-Mannose 6-phosphate <=> D-Fructose 6-phosphate (R00772, EC 5.3.1.8). Catalysed by mannose-6-phosphate isomerase: mpi (ACPL_1063), mpi (ACPL_6220); glucose/mannose-6-phosphate isomerase: ACPL_1061.
Step 2: D-Mannose 6-phosphate <=> D-Mannose 1-phosphate (R01818, EC 5.4.2.8). Catalysed by phosphomannomutase: manB (ACPL_1059), pmmB (ACPL_7740).
Step 3: D-Mannose 1-phosphate => GDP-mannose. GTP + D-Mannose 1-phosphate <=> Diphosphate + GDP-mannose (R00885, EC 2.7.7.13). Catalysed by mannose-1-phosphate guanylyltransferase: manC (ACPL_1044).

UDP-Gal biosynthesis, Gal => UDP-Gal (module M00554, complete in this genome):
Step 1: alpha-D-Galactose => alpha-D-Galactose 1-phosphate. ATP + alpha-D-Galactose <=> ADP + alpha-D-Galactose 1-phosphate (R01092, EC 2.7.1.6). Catalysed by galactokinase: galK (ACPL_7779).
Step 2: alpha-D-Galactose 1-phosphate => UDP-alpha-D-galactose. UDP-glucose + alpha-D-Galactose 1-phosphate <=> D-Glucose 1-phosphate + UDP-alpha-D-galactose (R00955, EC 2.7.7.12). Catalysed by UDPglucose--hexose-1-phosphate uridylyltransferase: galT (ACPL_901).

UDP-MurNAc biosynthesis, anhMurNAc => UDP-MurNAc (module M00996, partly present):
Step 1: 1,6-Anhydro-N-acetyl-beta-muramate => N-Acetylmuramic acid 6-phosphate. Reaction R12755. No gene is listed for this step.
Step 2: N-Acetylmuramic acid 6-phosphate => N-Acetylmuramate. N-Acetylmuramic acid 6-phosphate + H2O <=> N-Acetylmuramate + Orthophosphate (R11785, EC 3.1.3.105). Catalysed by N-acetyl-D-muramate 6-phosphate phosphatase: ACPL_7039.
Step 3: N-Acetylmuramate => N-Acetylmuramic acid alpha-1-phosphate. N-Acetylmuramate + ATP <=> N-Acetylmuramic acid alpha-1-phosphate + ADP (R11024, EC 2.7.1.221). Catalysed by N-acetylmuramate 1-kinase: ACPL_755.
Step 4: N-Acetylmuramic acid alpha-1-phosphate => UDP-N-acetylmuramate. Reaction R11025. No gene is listed for this step.

Further reactions:
  D-glycero-beta-D-manno-Heptose 7-phosphate => D-glycero-beta-D-manno-Heptose 1,7-bisphosphate. ATP + D-glycero-beta-D-manno-Heptose 7-phosphate <=> ADP + D-glycero-beta-D-manno-Heptose 1,7-bisphosphate (R05646, EC 2.7.1.167). Catalysed by D-beta-D-heptose 7-phosphate kinase / D-beta-D-heptose 1-phosphate adenosyltransferase: rfaE (ACPL_2649).
  D-glycero-beta-D-manno-Heptose 1-phosphate => ADP-D-glycero-beta-D-manno-heptose. ATP + D-glycero-beta-D-manno-Heptose 1-phosphate <=> Diphosphate + ADP-D-glycero-beta-D-manno-heptose (R05644, EC 2.7.7.70). Catalysed by D-beta-D-heptose 7-phosphate kinase / D-beta-D-heptose 1-phosphate adenosyltransferase: rfaE.
  CDP-3,6-dideoxy-D-glucose <=> CDP-3,6-dideoxy-D-mannose (R04266, EC 5.1.3.10). Catalysed by CDP-paratose 2-epimerase: ACPL_6844.
  UDP-N-acetyl-alpha-D-glucosamine => UDP-N-acetyl-2-amino-2-deoxy-D-glucuronate. UDP-N-acetyl-alpha-D-glucosamine + 2 NAD+ + H2O <=> UDP-N-acetyl-2-amino-2-deoxy-D-glucuronate + 2 NADH + 2 H+ (R00421, EC 1.1.1.136). Catalysed by UDP-N-acetyl-D-glucosamine dehydrogenase: wbpA (ACPL_5657), wecC (ACPL_5728), ACPL_7291.
  UDP-2-acetamido-3-amino-2,3-dideoxy-alpha-D-glucuronate => UDP-2,3-diacetamido-2,3-dideoxy-alpha-D-glucuronate. Acetyl-CoA + UDP-2-acetamido-3-amino-2,3-dideoxy-alpha-D-glucuronate <=> CoA + UDP-2,3-diacetamido-2,3-dideoxy-alpha-D-glucuronate (R10100, EC 2.3.1.201). Catalysed by UDP-2-acetamido-3-amino-2,3-dideoxy-glucuronate N-acetyltransferase: ACPL_3130, ACPL_7742.
  UDP-glucose => UDP-glucuronate. UDP-glucose + H2O + 2 NAD+ <=> UDP-glucuronate + 2 NADH + 2 H+ (R00286, EC 1.1.1.22). Catalysed by UDPglucose 6-dehydrogenase: ugd (ACPL_2581), udgA (ACPL_3100).
  UDP-N-acetyl-alpha-D-glucosamine <=> UDP-N-acetyl-D-mannosamine (R00420, EC 5.1.3.14). Catalysed by UDP-N-acetylglucosamine 2-epimerase (non-hydrolysing): ACPL_8155.
  UDP-glucose <=> UDP-alpha-D-galactose (R00291, EC 5.1.3.2). Catalysed by UDP-glucose 4-epimerase: rfaD (ACPL_631), galE (ACPL_7778), galE (ACPL_7871).
  D-Glucose 1-phosphate => ADP-glucose. ATP + D-Glucose 1-phosphate <=> Diphosphate + ADP-glucose (R00948, EC 2.7.7.27). Catalysed by glucose-1-phosphate adenylyltransferase: glgC (ACPL_5095).
  dTDP-6-deoxy-beta-L-talose <=> dTDP-L-rhamnose (R10279, EC 5.1.3.25). Catalysed by dTDP-L-rhamnose 4-epimerase: ACPL_4710.
  alpha-D-Glucose 6-phosphate <=> D-Fructose 6-phosphate (R13199, EC 5.3.1.9). Catalysed by glucose-6-phosphate isomerase: pgi (ACPL_2978); glucose/mannose-6-phosphate isomerase: ACPL_1061.
  N-Acetyl-D-glucosamine => N-Acetyl-alpha-D-glucosamine 1-phosphate. N-Acetyl-D-glucosamine + ATP <=> N-Acetyl-alpha-D-glucosamine 1-phosphate + ADP (R08968, EC 2.7.1.162, 2.7.1.-). Catalysed by N-acetylmuramate 1-kinase: ACPL_755.
  D-Fructose => D-Fructose 6-phosphate. ATP + D-Fructose <=> ADP + D-Fructose 6-phosphate (R00760, EC 2.7.1.4). Catalysed by fructokinase: frk2 (ACPL_1907), pfkB (ACPL_3866).

Modules complete in this genome:
  UDP-Glc biosynthesis, Glc => UDP-Glc (M00549)
  UDP-Gal biosynthesis, Gal => UDP-Gal (M00554)
  dTDP-L-Rha biosynthesis, Glc-1P => dTDP-L-Rha (M00793)
  UDP-GlcNAc biosynthesis, prokaryotes, Fru-6P => UDP-GlcNAc (M00909)
  UDP-MurNAc biosynthesis, Fru-6P => UDP-MurNAc (M00995)
  GDP-Man biosynthesis, Fru-6P => GDP-Man (M01000)
